Lactobacillus acetotolerans strain UBA4970 (Tjmoutinho/Lactobacillus), a genome-scale metabolic model of Lactobacillus acetotolerans: subsystems with one or two reactions
The model file names no subsystems; reactions are grouped by the subsystem or pathway that their identifiers have in BiGG, VMH, KEGG or MetaCyc, so a group may be only a fragment of its pathway.

1. ATP:D-fructose-6-phosphate 1-phosphotransferase, EC 2.7.1.11
   ATP + D-fructose-6-phosphate <-> ADP + H+ + D-fructose-1,6-bisphosphate  (cytosol)
   Genes: 1600_._13_._peg_._69 or (1600_._13_._peg_._1328 or 1600_._13_._peg_._1329)
2. D-fructose-1,6-bisphosphate D-glyceraldehyde-3-phosphate-lyase (glycerone-phosphate-forming), EC 4.1.2.13
   D-fructose-1,6-bisphosphate <-> Glycerone-phosphate + Glyceraldehyde3-phosphate  (cytosol)
   Genes: 1600_._13_._peg_._401
Subsystem: Methane metabolism

1. D-erythrose 4-phosphate:NAD+ oxidoreductase, EC 1.2.1.72
   H2O + NAD + D-Erythrose4-phosphate -> NADH + 2 H+ + 4-Phosphoerythronate  (cytosol)
   Genes: 1600_._13_._peg_._1169
2. Pyridoxal 5-phosphate synthase
   L-Glutamine + Glyceraldehyde3-phosphate + D-Ribulose5-phosphate -> 3 H2O + Phosphate + Pyridoxal phosphate + L-Glutamate + H+  (cytosol)
Subsystem: Vitamin B6 metabolism

1. N-Acetyl-beta-alanine amidohydrolase, EC 3.5.1.21
   H2O + N-Acetyl-beta-alanine <-> Acetate + beta-Alanine  (cytosol)
   Genes: 1600_._13_._peg_._1433
Subsystem: beta-Alanine metabolism

1. CTP:ethanolamine-phosphate cytidylyltransferase, EC 2.7.7.14
   CTP + Ciliatine <-> PPi + H+ + CMPciliatine  (cytosol)
   Genes: 1600_._13_._peg_._429
Subsystem: Phosphonate and phosphinate metabolism

1. galactarate hydro-lyase (5-dehydro-4-deoxy-D-glucarate-forming), EC 4.2.1.42
   D-Mucic acid -> H2O + 5-Dehydro-4-deoxy-D-glucarate  (cytosol)
   Genes: 1600_._13_._peg_._935
2. rxn07493, EC 2.7.7.-, 2.7.7.69
   Phosphate + H+ + GDP-L-galactose <-> GDP + L-Galactose 1-phosphate  (cytosol)
   Genes: 1600_._13_._peg_._751
Subsystem: Ascorbate and aldarate metabolism

1. ATP:acetate phosphotransferase, EC 2.7.2.1, 2.7.2.15
   ATP + Acetate <-> ADP + Acetylphosphate  (cytosol)
   Genes: 1600_._13_._peg_._507
2. acetyl-CoA:phosphate acetyltransferase, EC 2.3.1.8
   Phosphate + Acetyl-CoA <-> CoA + Acetylphosphate  (cytosol)
   Genes: 1600_._13_._peg_._1176
Subsystem: Taurine and hypotaurine metabolism

1. N-(D-1-carboxyethyl)-beta-alanine:NAD+ oxidoreductase (beta-alanine-forming), EC 1.5.1.26
   H2O + NAD + beta-Alanopine <-> NADH + Pyruvate + H+ + beta-Alanine  (cytosol)
   Genes: 1600_._13_._peg_._235
Subsystem: pyruvate fermentation to opines

1. acetaldehyde:NAD+ oxidoreductase (CoA-acetylating), EC 1.2.1.10
   NAD + CoA + Acetaldehyde <-> NADH + Acetyl-CoA + H+  (cytosol)
   Genes: 1600_._13_._peg_._1052
Subsystem: Phenylalanine metabolism

1. Acetyl-CoA:acetyl-CoA C-acetyltransferase, EC 2.3.1.9
   2 Acetyl-CoA <-> CoA + Acetoacetyl-CoA  (cytosol)
   Genes: 1600_._13_._peg_._1113 or 1600_._13_._peg_._1113
2. primary_alcohol:NAD+ oxidoreductase, EC 1.1.1.1, 1.1.1.71
   NAD + 1-Alcohol <-> NADH + H+ + RCHO  (cytosol)
   Genes: 1600_._13_._peg_._1052
Subsystem: Fatty Acid Degradation

1. UDP-N-acetyl-D-mannosamine:N-acetyl-beta-D-glucosaminyldiphosphoundecaprenol beta-1,4-N-acetylmannosaminyltransferase, EC 2.4.1.187
   UDP-N-acetyl-D-mannosamine + Undecaprenyl diphospho N-acetyl-glucosamine <-> UDP + N-Acetyl-beta-D-mannosaminyl-1,4-N-acetyl-D- glucosaminyldiphosphoundecaprenol  (cytosol)
   Genes: 1600_._13_._peg_._1126
Subsystem: poly(ribitol phosphate) wall teichoic acid biosynthesis I (B. subtilis)

1. rxn07312, EC 2.1.1.41
   S-Adenosyl-L-methionine + Cycloartenol <-> S-Adenosyl-homocysteine + H+ + 24-Methylenecycloartanol  (cytosol)
   Genes: 1600_._13_._peg_._234
2. S-Adenosyl-L-methionine:zymosterol C-methyltransferase, EC 2.1.1.41
   S-Adenosyl-L-methionine + Zymosterol <-> S-Adenosyl-homocysteine + H+ + Fecosterol  (cytosol)
   Genes: 1600_._13_._peg_._234
Subsystem: Steroid biosynthesis

1. Sphingomyelin cholinephosphohydrolase, EC 3.1.4.12
   H2O + Sphingomyelin <-> H+ + Ceramide + Phosphocholine  (cytosol)
   Genes: 1600_._13_._peg_._72
Subsystem: Sphingolipid metabolism

1. sucrose:sucrose 1'-beta-D-fructosyltransferase, EC 2.4.1.99
   2 Sucrose <-> D-Glucose + 1F-beta-D-Fructosylsucrose  (cytosol)
   Genes: 1600_._13_._peg_._14
Subsystem: fructan biosynthesis

1. glycerol transport in/out via diffusion reversible
   Glycerol [cytosol] <-> Glycerol [extracellular]
   Genes: 1600_._13_._peg_._1312
Subsystem: glycerol degradation I

1. ATP:3'-dephospho-CoA 5-triphosphoribosyltransferase, EC 2.4.2.52, 2.7.8.25
   ATP + Dephospho-CoA <-> Adenine + 2'-(5''-triphosphoribosyl)-3'-dephospho-CoA  (cytosol)
   Genes: 1600_._13_._peg_._825
Subsystem: citrate lyase activation

1. rxn03762, EC 2.5.1.66
   L-Arginine + Glyceraldehyde3-phosphate <-> Phosphate + H+ + L-N2-(2-Carboxyethyl)arginine  (cytosol)
   Genes: 1600_._13_._peg_._164
Subsystem: Clavulanic acid biosynthesis

1. ATP:riboflavin 5'-phosphotransferase, EC 2.7.1.26
   ATP + Riboflavin <-> ADP + FMN + H+  (cytosol)
   Genes: 1600_._13_._peg_._203 and 1600_._13_._peg_._203
2. ATP:FMN adenylyltransferase, EC 2.7.7.2
   ATP + FMN -> PPi + FAD  (cytosol)
   Genes: 1600_._13_._peg_._203 and 1600_._13_._peg_._203
Subsystem: Riboflavin metabolism

1. Sedoheptulose 1,7-bisphosphate D-glyceraldehyde-3-phosphate-lyase, EC 4.1.2.-, 4.1.2.13
   Sedoheptulose 1,7-bisphosphate <-> Glycerone-phosphate + D-Erythrose4-phosphate  (cytosol)
   Genes: 1600_._13_._peg_._401
2. D-fructose-6-phosphate D-erythrose-4-phosphate-lyase (adding phosphate; acetyl-phosphate-forming), EC 4.1.2.22
   Phosphate + D-fructose-6-phosphate -> H2O + Acetylphosphate + D-Erythrose4-phosphate  (cytosol)
   Genes: 1600_._13_._peg_._701
Subsystem: Carbon fixation in photosynthetic organisms

1. beta-Alanyl-N(pai)-methyl-L-histidine hydrolase, EC 3.4.13.20, 3.4.13.5
   H2O + Anserine <-> beta-Alanine + 1-Methylhistidine  (cytosol)
   Genes: 1600_._13_._peg_._395
2. 5-Formiminotetrahydrofolate:L-glutamate N-formiminotransferase, EC 2.1.2.5
   L-Glutamate + 5-Formiminotetrahydrofolate <-> Tetrahydrofolate + N-Formimino-L-glutamate  (cytosol)
   Genes: 1600_._13_._peg_._634
Subsystem: Histidine metabolism

1. acetyl-CoA:acetoacetyl-CoA C-acetyltransferase (thioester-hydrolysing, carboxymethyl-forming), EC 2.3.3.10, 4.1.3.5
   H2O + Acetyl-CoA + Acetoacetyl-CoA -> CoA + H+ + HMG-CoA  (cytosol)
   Genes: 1600_._13_._peg_._1115
Subsystem: Synthesis and degradation of ketone bodies

1. rxn07261, EC 2.7.8.1
   CMP + 2 H+ + Plasmenylethanolamine <-> CDPethanolamine + 1-Alkenyl-2-acylglycerol  (cytosol)
   Genes: 1600_._13_._peg_._468
2. CDPethanolamine:1-alkyl-2-acylglycerol ethanolaminephosphotransferase, EC 2.7.8.1
   CDPethanolamine + 1-Alkyl-2-acylglycerol <-> CMP + 2 H+ + 1-Alkyl-2-acylglycerophosphoethanolamine  (cytosol)
   Genes: 1600_._13_._peg_._468
Subsystem: Ether lipid metabolism

1. UDP galactose:undecaprenyl-phosphate galactose phosphotransferase, EC 2.7.8.6
   UDP-galactose + Undecaprenylphosphate <-> UMP + alpha-D-Galactosyl-diphosphoundecaprenol  (cytosol)
   Genes: 1600_._13_._peg_._953
Subsystem: succinoglycan biosynthesis

1. 6-Amino-2-oxohexanoate cyclation
   2-Oxo-6-aminocaproate -> H2O + H+ + delta1-Piperideine-2-carboxylate  (cytosol)
2. N2-(D-1-carboxylethyl)-L-lysine:NADP+ oxidoreductase (L-lysine-forming), EC 1.5.1.16
   H2O + NADP + Lysopine <-> NADPH + Pyruvate + L-Lysine + H+  (cytosol)
   Genes: 1600_._13_._peg_._920
Subsystem: Lysine degradation

1. S-Adenosyl-L-methionine:5,7,4'-trihydroxyflavone 4'-O-methyltransferase, EC 2.1.1.75
   S-Adenosyl-L-methionine + Apigenin <-> S-Adenosyl-homocysteine + H+ + Acacetin  (cytosol)
   Genes: 1600_._13_._peg_._184
Subsystem: Flavone and flavonol biosynthesis

1. (R)-Acetoin racemase, EC 5.1.2.4
   ACTN <-> (S)-Acetoin  (cytosol)
   Genes: 1600_._13_._peg_._763 or 1600_._13_._peg_._799
Subsystem: Butanoate metabolism

1. Farnesyl diphosphate:Isopentenyl diphosphate farnesyl cistransferase, EC 2.5.1.-
   Isopentenyldiphosphate + Farnesyldiphosphate -> PPi + H+ + trans,trans,cis-Geranylgeranyl diphosphate  (cytosol)
   Genes: 1600_._13_._peg_._191
Subsystem: rubber biosynthesis

1. nitrite:NADP+ oxidoreductase, EC 1.7.1.2, 1.7.1.3
   H2O + NADP + Nitrite <-> NADPH + H+ + Nitrate  (cytosol)
   Genes: 1600_._13_._peg_._785
Subsystem: Nitrogen metabolism

1. dimethylallyl-diphosphate:leachianone-G 2''-dimethylallyltransferase, EC 2.5.1.71
   DMAPP + Leachianone G <-> PPi + H+ + Sophoraflavanone G  (cytosol)
   Genes: 1600_._13_._peg_._1009
Subsystem: sophoraflavanone G biosynthesis

1. (2-naphthyl)methanol:NAD+ oxidoreductase, EC 1.1.1.1
   NAD + (2-Naphthyl)methanol <-> NADH + H+ + 2-Naphthaldehyde  (cytosol)
   Genes: 1600_._13_._peg_._1052
2. 1-hydroxymethylnaphthalene:NAD+ oxidoreductase, EC 1.1.1.1
   NAD + 1-Naphthalenemethanol <-> NADH + H+ + 1-Naphthaldehyde  (cytosol)
   Genes: 1600_._13_._peg_._1052
Subsystem: Naphthalene degradation

1. galactitol-1-phosphate:NAD+ oxidoreductase, EC 1.1.1.251
   NAD + Galactitol 1-phosphate <-> NADH + L-Tagatose 6-phosphate  (cytosol)
   Genes: 1600_._13_._peg_._769 or 1600_._13_._peg_._770
Subsystem: galactitol degradation

1. F(1)-ATPase, EC 3.6.3.14, 7.1.2.2
   ADP [cytosol] + Phosphate [cytosol] + 4 H+ [extracellular] <-> H2O [cytosol] + ATP [cytosol] + 3 H+ [cytosol]
   Genes: 1600_._13_._peg_._829 and 1600_._13_._peg_._830 and 1600_._13_._peg_._831 and 1600_._13_._peg_._832 and 1600_._13_._peg_._833
Subsystem: ATP biosynthesis

1. alanine racemase, EC 5.1.1.1
   L-Alanine <-> D-Alanine  (cytosol)
   Genes: (1600_._13_._peg_._1413 or 1600_._13_._peg_._305) or 1600_._13_._peg_._149
2. D-AlanineD-Alanine ligase (ADP-forming), EC 6.3.2.4
   ATP + 2 D-Alanine -> ADP + Phosphate + H+ + Ala-Ala  (cytosol)
Subsystem: D-Alanine metabolism

1. CTP:3-deoxy-D-manno-octulosonate cytidylyltransferase, EC 2.7.7.38
   CTP + KDO -> PPi + H+ + CMP-KDO  (cytosol)
   Genes: 1600_._13_._peg_._192
Subsystem: Lipopolysaccharide biosynthesis

1. D-lactate dehydrogenase, EC 1.1.-.-, 1.1.2.4, 1.1.5.-
   D-Lactate + Ubiquinone-8 -> Pyruvate + Ubiquinol-8  (cytosol)
   Genes: 1600_._13_._peg_._1269
Subsystem: superpathway of methylglyoxal degradation

1. 2'-hydroxybiphenyl-2-sulfinate sulfohydrolase, EC 3.13.1.3
   H2O + 2'-Hydroxybiphenyl-2-sulfinate <-> Sulfite + 2-Biphenylol  (cytosol)
   Genes: 1600_._13_._peg_._566
Subsystem: dibenzothiophene desulfurization

1. violaxanthin-neoxanthin isomerase (epoxide-opening), EC 5.3.99.9
   Violaxanthin <-> Neoxanthin  (cytosol)
   Genes: 1600_._13_._peg_._629 or 1600_._13_._peg_._987
2. violaxanthin-neoxanthin isomerase (epoxide-opening), EC 5.3.99.9
   9'-cis-Neoxanthin <-> 9-cis-Violaxanthin  (cytosol)
   Genes: 1600_._13_._peg_._629 or 1600_._13_._peg_._987
Subsystem: Carotenoid biosynthesis

1. (Z)-phenylacetaldehyde-oxime hydro-lyase, EC 4.99.1.7
   (Z)-Phenylacetaldehyde oxime <-> H2O + Benzyl cyanide  (cytosol)
   Genes: 1600_._13_._peg_._1413 or 1600_._13_._peg_._305
Subsystem: Cyanoamino acid metabolism

1. Trichloroethanol:NAD+ oxidoreductase, EC 1.1.1.1
   NADH + H+ + Chloral hydrate <-> H2O + NAD + Trichloroethanol  (cytosol)
   Genes: 1600_._13_._peg_._1052
Subsystem: Metabolism of xenobiotics by cytochrome P450

1. ATP:glycerol 3-phosphotransferase, EC 2.7.1.30
   ATP + Glycerol <-> ADP + H+ + Glycerol-3-phosphate  (cytosol)
   Genes: 1600_._13_._peg_._561
2. Glycerol:NAD+ oxidoreductase, EC 1.1.1.-, 1.1.1.1, 1.1.1.21
   NAD + Glycerol <-> NADH + H+ + D-Glyceraldehyde  (cytosol)
   Genes: 1600_._13_._peg_._1052
Subsystem: Glycerolipid metabolism

1. CMP-N-acetylneuraminate:alpha-N-acetylneuraminyl-2,3-beta-D-galactoside alpha-2,8-N-acetylneuraminyltransferase, EC 2.4.99.8
   CMP-N-acetylneuraminate + GM3 <-> CMP + H+ + GD3  (cytosol)
   Genes: 1600_._13_._peg_._642
Subsystem: Glycosphingolipid biosynthesis - ganglio series

1. 4-Carboxymuconolactone carboxy-lyase, EC 4.1.1.44
   H+ + 4-Carboxymuconolactone -> CO2 + 3-oxoadipate-enol-lactone  (cytosol)
   Genes: 1600_._13_._peg_._1023
2. 4-hydroxybenzoate,NADPH:oxygen oxidoreductase (1-hydroxylating, decarboxylating), EC 1.14.13.64
   H2O + NADP + CO2 + Quinol -> NADPH + O2 + 2 H+ + 4-Hydroxybenzoate  (cytosol)
Subsystem: Benzoate degradation

1. rxn02604, EC 3.2.1.119
   Mandelonitrile + Vicianose <-> H2O + (R)-Vicianin  (cytosol)
   Genes: 1600_._13_._peg_._984
Subsystem: vicianin bioactivation

1. 5'-deoxy-5-fluorocytidine aminohydrolase, EC 3.5.4.5
   H2O + H+ + 5'-Deoxy-5-fluorocytidine <-> NH3 + Doxifluridine  (cytosol)
   Genes: 1600_._13_._peg_._645
Subsystem: Drug metabolism - other enzymes

1. methyloxaloacetate carboxy-lyase (2-oxobutanoate-forming), EC 4.1.1.3
   CO2 + 2-Oxobutyrate <-> H+ + Methyloxaloacetate  (cytosol)
   Genes: 1600_._13_._peg_._681 or 1600_._13_._peg_._682
Subsystem: C5-Branched dibasic acid metabolism

1. 3,4-Dihydroxyphenylethyleneglycol:NAD+ oxidoreductase, EC 1.1.1.1
   NAD + 3,4-Dihydroxyphenylethyleneglycol <-> NADH + H+ + 3,4-Dihydroxymandelaldehyde  (cytosol)
   Genes: 1600_._13_._peg_._1052
Subsystem: Tyrosine metabolism

1. ATP:Sedoheptulose 7-phosphate 1-phosphotransferase, EC 2.7.1.11
   ATP + Sedoheptulose7-phosphate <-> ADP + H+ + Sedoheptulose 1,7-bisphosphate  (cytosol)
   Genes: 1600_._13_._peg_._69 or (1600_._13_._peg_._1328 or 1600_._13_._peg_._1329)
Subsystem: sedoheptulose bisphosphate bypass

1. D-glucose-6-phosphate:NADP+ 1-oxidoreductase, EC 1.1.1.363, 1.1.1.49
   NADP + D-glucose-6-phosphate <-> NADPH + H+ + 6-phospho-D-glucono-1-5-lactone  (cytosol)
   Genes: 1600_._13_._peg_._376
Subsystem: pentose phosphate pathway (oxidative branch) I

1. 7,8-dihydropteroate:L-glutamate ligase (ADP-forming), EC 6.3.2.12, 6.3.2.17
   ATP + L-Glutamate + Dihydropteroate -> ADP + Phosphate + H+ + Dihydrofolate  (cytosol)
   Genes: 1600_._13_._peg_._480 and 1600_._13_._peg_._480
2. Tetrahydrofolate:L-glutamate gamma-ligase (ADP-forming), EC 6.3.2.17
   ATP + L-Glutamate + Tetrahydrofolate -> ADP + Phosphate + H+ + THF-L-glutamate  (cytosol)
   Genes: 1600_._13_._peg_._480 and 1600_._13_._peg_._480
Subsystem: Folate biosynthesis

1. D-Arabinonate hydro-lyase, EC 4.2.1.5
   D-Arabinonate <-> H2O + 2-Dehydro-3-deoxy-D-xylonate  (cytosol)
   Genes: 1600_._13_._peg_._1353
Subsystem: superpathway of pentose and pentitol degradation

1. 4-methyl-2-oxopentanoate:NAD+ oxidoreductase (CoA-mehtylpropanoylating), EC 1.2.1.25
   NAD + CoA + 4MOP -> NADH + CO2 + Isovaleryl-CoA  (cytosol)
Subsystem: L-leucine degradation I

1. 1,4-dihydroxy-2-naphthoate octaprenyltransferase, EC 2.5.1.74
   1-4-Dihydroxy-2-naphthoate + Farnesylfarnesylgeraniol -> CO2 + PPi + 2-Demethylmenaquinol 8  (cytosol)
Subsystem: superpathway of chorismate metabolism

1. UDP-N-acetyl-D-glucosamine:undecaprenyl-phosphate N-acetyl-D-glucosamine phosphotransferase, EC 2.7.8.33
   UDP-N-acetylglucosamine + Undecaprenylphosphate -> UMP + Undecaprenyl diphospho N-acetyl-glucosamine  (cytosol)
Subsystem: enterobacterial common antigen biosynthesis

1. diphosphate phosphohydrolase, EC 3.6.1.1
   H2O + PPi -> 2 Phosphate + H+  (cytosol)
Subsystem: (aminomethyl)phosphonate degradation

1. (S)-3-methyl-2-oxopentanoate:NAD+ 2-oxidoreductase (CoA-methylbutanoylating), EC 1.2.1.-, 1.2.1.25
   NAD + CoA + 3MOP -> NADH + CO2 + 2-Methylbutyryl-CoA  (cytosol)
Subsystem: L-isoleucine degradation I